# Cardiolipin Biosynthesis CL(a-13:0/i-16:0/i-12:0/i-14:0) (SMP0046660, PW047566)

Organism: Homo sapiens
Category: Disease

## Summary
Cardiolipin (CL) is an important component of the inner mitochondrial membrane where it constitutes about 20% of the total lipid composition. It is essential for the optimal function of numerous enzymes that are involved in mitochondrial energy metabolism. (Wikipedia) Cardiolipin biosynthesis occurs mainly in the mitochondria, but there also exists an alternative synthesis route for CDP-diacylglycerol that takes place in the endoplasmic reticulum. This second route may supplement this pathway. All membrane-localized enzymes are coloured dark green in the image. First, dihydroxyacetone phosphate (or glycerone phosphate) from glycolysis is used by the cytosolic enzyme glycerol-3-phosphate dehydrogenase [NAD(+)] to synthesize sn-glycerol 3-phosphate. Second, the mitochondrial outer membrane enzyme glycerol-3-phosphate acyltransferase esterifies an acyl-group to the sn-1 position of sn-glycerol 3-phosphate to form 1-acyl-sn-glycerol 3-phosphate (lysophosphatidic acid or LPA). Third, the enzyme 1-acyl-sn-glycerol-3-phosphate acyltransferase converts LPA into phosphatidic acid (PA or 1,2-diacyl-sn-glycerol 3-phosphate) by esterifying an acyl-group to the sn-2 position of the glycerol backbone. PA is then transferred to the inner mitochondrial membrane to continue cardiolipin synthesis. Fourth, magnesium-dependent phosphatidate cytidylyltransferase catalyzes the conversion of PA into CDP-diacylglycerol. Fifth, CDP-diacylglycerol--glycerol-3-phosphate 3-phosphatidyltransferase synthesizes phosphatidylglycerophosphate (PGP). Sixth, phosphatidylglycerophosphatase and protein-tyrosine phosphatase dephosphorylates PGP to form phosphatidylglycerol (PG). Last, cardiolipin synthase catalyzes the synthesis of cardiolipin by transferring a phosphatidyl group from a second CDP-diacylglycerol to PG. It requires a divalent metal cation cofactor. Newly synthesized cardiolipins undergo remodeling, a process carried out by the enzyme tafazzin. A mutated tafazzin gene disrupts this post-synthetic remodeling and causes Barth syndrome (BTHS), an X-linked human disease (PMID: 16973164). BTHS patients seem to lack acyl specificity and consequently, many potential cardiolipin species can exist (PMID: 16226238).

## Reactions and transport
1. NADH + Dihydroxyacetone phosphate + Hydrogen Ion => NAD + Glycerol 3-phosphate; catalyst: Glycerol-3-phosphate dehydrogenase [NAD(+)], cytoplasmic (GPD1)
2. Anteisotridecanoyl-CoA + Glycerol 3-phosphate => Coenzyme A + LPA(a-13:0/0:0); catalyst: Glycerol-3-phosphate acyltransferase 1, mitochondrial (GPAM)
3. Isohexadecanoyl-CoA + LPA(a-13:0/0:0) => Coenzyme A + PA(a-13:0/i-16:0); catalyst: 1-acyl-sn-glycerol-3-phosphate acyltransferase epsilon (AGPAT5)
4. Cytidine triphosphate + PA(a-13:0/i-16:0) => CDP-DG(a-13:0/i-16:0) + Pyrophosphate; catalyst: Phosphatidate cytidylyltransferase 2 (CDS2); EC 2.7.7.41
5. CDP-DG(a-13:0/i-16:0) + Glycerol 3-phosphate => Cytidine monophosphate + PGP(a-13:0/i-16:0); catalyst: CDP-diacylglycerol--glycerol-3-phosphate 3-phosphatidyltransferase, mitochondrial (PGS1); EC 2.7.8.5
6. Water + PGP(a-13:0/i-16:0) => Phosphate + PG(a-13:0/i-16:0); catalyst: Phosphatidylglycerophosphatase and protein-tyrosine phosphatase 1 (PTPMT1)
7. PG(a-13:0/i-16:0) + CDP-DG(i-12:0/i-14:0) => Cytidine monophosphate + CL(a-13:0/i-16:0/i-12:0/i-14:0); catalyst: Cardiolipin synthase (CRLS1)

## Linked pathways
Glycolysis via Dihydroxyacetone phosphate

## Proteins
Phosphatidate cytidylyltransferase 2 (CDS2, O95674); Cardiolipin synthase (CRLS1, Q9UJA2); CDP-diacylglycerol--glycerol-3-phosphate 3-phosphatidyltransferase, mitochondrial (PGS1, Q32NB8); Glycerol-3-phosphate acyltransferase 1, mitochondrial (GPAM, Q9HCL2); Glycerol-3-phosphate dehydrogenase [NAD(+)], cytoplasmic (GPD1, P21695); Phosphatidylglycerophosphatase and protein-tyrosine phosphatase 1 (PTPMT1, Q8WUK0); 1-acyl-sn-glycerol-3-phosphate acyltransferase epsilon (AGPAT5, Q9NUQ2)

## Metabolites
Anteisotridecanoyl-CoA; CDP-DG(a-13:0/i-16:0); CDP-DG(i-12:0/i-14:0); CL(a-13:0/i-16:0/i-12:0/i-14:0); Coenzyme A; Cytidine monophosphate; Cytidine triphosphate; Dihydroxyacetone phosphate; Glycerol 3-phosphate; Hydrogen Ion; Isohexadecanoyl-CoA; LPA(a-13:0/0:0); NAD; NADH; PA(a-13:0/i-16:0); PG(a-13:0/i-16:0); PGP(a-13:0/i-16:0); Phosphate; Pyrophosphate; Water

## References
PMID 16678169, PMID 21173190, PMID 22409430, PMID 18238778, PMID 16460752, PMID 24549054, PMID 7772607, PMID 14702039, PMID 17974005